Metabolic pathways - Aricia agestis (brown argus) (part 4 of 9)
KEGG pathway aage01100
Organism: Aricia agestis (brown argus) (Eukaryotes > Animals > Insects > Lepidoptera)
Projected from a reference pathway through KEGG orthologs, so not all of it need apply to this organism.

## GABA biosynthesis, eukaryotes, putrescine => GABA (module M00135, complete in this genome)
4) 4-Acetamidobutanoate <=> 4-Aminobutanoate. Reaction R01987. No gene is listed for this step.

## Glutathione biosynthesis, glutamate => glutathione (module M00118, complete in this genome)
1) L-Glutamate <=> gamma-L-Glutamyl-L-cysteine. ATP + L-Glutamate + L-Cysteine <=> ADP + Orthophosphate + gamma-L-Glutamyl-L-cysteine (R00894, EC 6.3.2.2). Catalysed by glutamate---cysteine ligase catalytic subunit: Gclc (121729508); glutamate---cysteine ligase regulatory subunit: Gclm (121734456).
2) gamma-L-Glutamyl-L-cysteine <=> Glutathione. ATP + gamma-L-Glutamyl-L-cysteine + Glycine <=> ADP + Orthophosphate + Glutathione (R00497, EC 6.3.2.3). Catalysed by glutathione synthase: 121731282.

## Sphingosine degradation (module M00100, complete in this genome)
1) Sphingosine <=> Sphingosine 1-phosphate. Sphingosine + ATP <=> Sphingosine 1-phosphate + ADP (R01926, EC 2.7.1.91). Catalysed by sphingosine kinase: 121739129.
2) Sphingosine 1-phosphate <=> Ethanolamine phosphate. Sphingosine 1-phosphate <=> Ethanolamine phosphate + Hexadecenal (R06516, EC 4.1.2.27). Catalysed by sphinganine-1-phosphate aldolase: Sply (121726949).

## Glycogen degradation, glycogen => glucose-6P (module M00855, complete in this genome)
1) Starch <=> D-Glucose 1-phosphate. Starch + Orthophosphate <=> Amylose + D-Glucose 1-phosphate (R02111, EC 2.4.1.1). Catalysed by glycogen phosphorylase: Glyp (121739799); glycogen debranching enzyme: 121730872.
2) D-Glucose 1-phosphate <=> D-Glucose 6-phosphate (R08639, EC 5.4.2.2). Catalysed by phosphoglucomutase: Pgm1.

## GDP-L-Fuc biosynthesis, GDP-Man => GDP-L-Fuc (module M01016, complete in this genome)
1) GDP-mannose <=> GDP-4-dehydro-6-deoxy-D-mannose. GDP-mannose <=> GDP-4-dehydro-6-deoxy-D-mannose + H2O (R00888, EC 4.2.1.47). Catalysed by GDPmannose 4,6-dehydratase: Gmd (121734966).
2) GDP-4-dehydro-6-deoxy-D-mannose <=> GDP-L-fucose. GDP-L-fucose + NADP+ <=> GDP-4-dehydro-6-deoxy-D-mannose + NADPH + H+ (R05692, EC 1.1.1.271). Catalysed by GDP-L-fucose synthase: Gmer (121740413).

## GPI-anchor biosynthesis, core oligosaccharide (module M00065, partly present)
1) 1-Phosphatidyl-D-myo-inositol <=> (GlcNAc)1 (Ino-P)1. UDP-N-acetyl-D-glucosamine + 1-Phosphatidyl-D-myo-inositol <=> UDP + G00143 (R05916, EC 2.4.1.198). Catalysed by phosphatidylinositol N-acetylglucosaminyltransferase subunit A: PIG-A (121728951); phosphatidylinositol N-acetylglucosaminyltransferase subunit H: 121725849; phosphatidylinositol N-acetylglucosaminyltransferase subunit Q: PIG-Q (121732824); phosphatidylinositol N-acetylglucosaminyltransferase subunit P: PIG-P (121731967).
2) (GlcNAc)1 (Ino-P)1 <=> (GlcN)1 (Ino-P)1. G00143 + H2O <=> G00144 + Acetate (R05917, EC 3.5.1.89). Catalysed by N-acetylglucosaminylphosphatidylinositol deacetylase: PIG-L (121728272).
3) (GlcN)1 (Ino-P)1 <=> (GlcN)1 (Ino(acyl)-P)1. G00144 + Palmitoyl-CoA <=> G00145 + CoA (R05918, EC 2.3.-.-). Catalysed by glucosaminylphosphatidylinositol acyltransferase: 121731771.
4) (GlcN)1 (Ino(acyl)-P)1 <=> (GlcN)1 (Ino(acyl)-P)1 (Man)1. Dolichyl phosphate D-mannose + G00145 <=> Dolichyl phosphate + G00146 (R05919, EC 2.4.1.-). Catalysed by GPI mannosyltransferase 1 subunit M: PIG-M (121737938); GPI mannosyltransferase 1 subunit X: PIG-X (121732912).
5) (GlcN)1 (Ino(acyl)-P)1 (Man)1 <=> (GlcN)1 (Ino(acyl)-P)1 (Man)2. G00146 + Dolichyl phosphate D-mannose <=> G13128 + Dolichyl phosphate (R12350, EC 2.4.1.-). Catalysed by GPI mannosyltransferase 2: PIG-V (121734128).
6) (GlcN)1 (Ino(acyl)-P)1 (Man)2 <=> (GlcN)1 (Ino(acyl)-P)1 (Man)2 (EtN)1 (P)1. G13128 + Phosphatidylethanolamine <=> G00148 + 1,2-Diacyl-sn-glycerol (R12351, EC 2.7.-.-). Catalysed by GPI ethanolamine phosphate transferase 1: PIG-N (121730533).
7) (GlcN)1 (Ino(acyl)-P)1 (Man)2 (EtN)1 (P)1 <=> (GlcN)1 (Ino(acyl)-P)1 (Man)3 (EtN)1 (P)1. Dolichyl phosphate D-mannose + G00148 <=> Dolichyl phosphate + G00149 (R05922, EC 2.4.1.-). Catalysed by GPI mannosyltransferase 3: PIG-B (121726367).
8) (GlcN)1 (Ino(acyl)-P)1 (Man)3 (EtN)1 (P)1 <=> (GlcN)1 (Ino(acyl)-P)1 (Man)3 (EtN)2 (P)2. Phosphatidylethanolamine + G00149 <=> 1,2-Diacyl-sn-glycerol + G13044 (R08107, EC 2.7.-.-). Catalysed by GPI ethanolamine phosphate transferase 2/3 subunit F: PIG-F (121726903); GPI ethanolamine phosphate transferase 3 subunit O: PIG-O (121737040).
9) (GlcN)1 (Ino(acyl)-P)1 (Man)3 (EtN)2 (P)2 <=> (GlcN)1 (Ino(acyl)-P)1 (Man)3 (EtN)3 (P)3. Phosphatidylethanolamine + G13044 <=> 1,2-Diacyl-sn-glycerol + G13152 (R12702, EC 2.7.-.-). Catalysed by GPI ethanolamine phosphate transferase 2/3 subunit F: PIG-F; ethanolamine phosphate transferase 2 subunit G: PIG-G (121737319).

## Photorespiration (module M00532, partly present)
1) D-Ribulose 1,5-bisphosphate <=> 2-Phosphoglycolate + 3-Phospho-D-glycerate. Reaction R03140. No gene is listed for this step.
2) 2-Phosphoglycolate <=> Glycolate. 2-Phosphoglycolate + H2O <=> Glycolate + Orthophosphate (R01334, EC 3.1.3.18). Catalysed by phosphoglycolate phosphatase: 121738407.
3) Glycolate + Oxygen <=> Glyoxylate + Hydrogen peroxide (R00475, EC 1.1.3.15). Catalysed by (S)-2-hydroxy-acid oxidase: Hao (121729907).
4) Hydrogen peroxide => Oxygen. 2 Hydrogen peroxide <=> Oxygen + 2 H2O (R00009, EC 1.11.1.6). Catalysed by catalase: 121730894, 121730895, 121733678, Cat (121739368).
5) From the product of step 3: Glyoxylate + L-Glutamate <=> 2-Oxoglutarate + Glycine. Glycine + 2-Oxoglutarate <=> Glyoxylate + L-Glutamate (R00372, EC 2.6.1.44). Catalysed by alanine-glyoxylate transaminase / (R)-3-amino-2-methylpropionate-pyruvate transaminase: 121739032; alanine-glyoxylate transaminase / serine-glyoxylate transaminase / serine-pyruvate transaminase: 121733068, 121733069.
Alternative to step 5: Glyoxylate <=> Glycine. L-Alanine + Glyoxylate <=> Pyruvate + Glycine (R00369, EC 2.6.1.44). Catalysed by alanine-glyoxylate transaminase / (R)-3-amino-2-methylpropionate-pyruvate transaminase: 121739032; alanine-glyoxylate transaminase / serine-glyoxylate transaminase / serine-pyruvate transaminase: 121733068, 121733069.
6) Glycine <=> L-Serine. Reaction R00945 (Shmt), as in step 1 of module M00141.
7) L-Serine + Glyoxylate <=> Hydroxypyruvate + Glycine (R00588, EC 2.6.1.45). Catalysed by alanine-glyoxylate transaminase / serine-glyoxylate transaminase / serine-pyruvate transaminase: 121733068, 121733069.
8) Hydroxypyruvate <=> D-Glycerate. D-Glycerate + NAD+ <=> Hydroxypyruvate + NADH + H+ (R01388, EC 1.1.1.81). Catalysed by glyoxylate/hydroxypyruvate reductase: 121735484, 121735490, 121735556. Alternatively: D-Glycerate + NADP+ <=> Hydroxypyruvate + NADPH + H+ (R01392, EC 1.1.1.79, 1.1.1.81). Catalysed by glyoxylate/hydroxypyruvate reductase: 121735484, 121735490, 121735556.
9) D-Glycerate <=> 3-Phospho-D-glycerate. Reaction R01514. No gene is listed for this step.
10) From the product of step 7: Glycine <=> Ammonia. Reaction R01221 (121731035, DLDH, 121736034, 121738519, 121739380), as in step 4 of module M00621.

## Tetrahydrofolate biosynthesis, GTP => THF (module M00126, partly present)
1) GTP <=> Formamidopyrimidine nucleoside triphosphate. Reaction R00428 (Pu), as in step 1 of module M00842.
2) Formamidopyrimidine nucleoside triphosphate <=> 2,5-Diaminopyrimidine nucleoside triphosphate. Reaction R05046 (Pu), as in step 2 of module M00842.
3) 2,5-Diaminopyrimidine nucleoside triphosphate <=> 2,5-Diamino-6-(5'-triphosphoryl-3',4'-trihydroxy-2'-oxopentyl)-amino-4-oxopyrimidine. Reaction R05048 (Pu), as in step 3 of module M00842.
4) 2,5-Diamino-6-(5'-triphosphoryl-3',4'-trihydroxy-2'-oxopentyl)-amino-4-oxopyrimidine <=> 7,8-Dihydroneopterin 3'-triphosphate. Reaction R04639 (Pu), as in step 4 of module M00842.
5) 7,8-Dihydroneopterin 3'-triphosphate <=> Dihydroneopterin phosphate. Reaction R04638. No gene is listed for this step.
6) Dihydroneopterin phosphate <=> 7,8-Dihydroneopterin. Reaction R04621. No gene is listed for this step.
Alternative to steps 5-6: 7,8-Dihydroneopterin 3'-triphosphate <=> 7,8-Dihydroneopterin. 7,8-Dihydroneopterin 3'-triphosphate + 3 H2O <=> 7,8-Dihydroneopterin + 3 Orthophosphate (R04620, EC 3.1.3.1). Catalysed by alkaline phosphatase: 121733095, 121733096, 121733512, Alp12 (121734582), 121735249, 121735614, 121735696.
7) 7,8-Dihydroneopterin <=> 6-(Hydroxymethyl)-7,8-dihydropterin. Reaction R03504. No gene is listed for this step.
8) 6-(Hydroxymethyl)-7,8-dihydropterin <=> 6-Hydroxymethyl-7,8-dihydropterin diphosphate. Reaction R03503. No gene is listed for this step.
9) From the product of step 7: 6-(Hydroxymethyl)-7,8-dihydropterin <=> Dihydropteroate. Reaction R03066. No gene is listed for this step.
10) From the product of step 8: 6-Hydroxymethyl-7,8-dihydropterin diphosphate <=> Dihydropteroate. Reaction R03067. No gene is listed for this step.
11) Dihydropteroate <=> Dihydrofolate. ATP + Dihydropteroate + L-Glutamate <=> ADP + Orthophosphate + Dihydrofolate (R02237, EC 6.3.2.17). Catalysed by folylpolyglutamate synthase: 121729498.
12) Dihydrofolate <=> Tetrahydrofolate. Tetrahydrofolate + NAD+ <=> Dihydrofolate + NADH + H+ (R00936, EC 1.5.1.3). Catalysed by dihydrofolate reductase: Dhfr (121739994). Alternatively: Tetrahydrofolate + NADP+ <=> Dihydrofolate + NADPH + H+ (R00939, EC 1.5.1.3). Catalysed by dihydrofolate reductase: Dhfr.

## Methionine salvage pathway (module M00034, partly present)
1) L-Methionine <=> S-Adenosyl-L-methionine. Reaction R00177 (Sam-S), as in step 1 of module M00035.
2) S-Adenosyl-L-methionine <=> S-Adenosylmethioninamine. S-Adenosyl-L-methionine + H+ <=> S-Adenosylmethioninamine + CO2 (R00178, EC 4.1.1.50). Catalysed by S-adenosylmethionine decarboxylase: SamDC (121735588).
3) S-Adenosylmethioninamine <=> 5'-Methylthioadenosine. S-Adenosylmethioninamine + Putrescine <=> 5'-Methylthioadenosine + Spermidine (R01920, EC 2.5.1.16). Catalysed by spermidine synthase: SpdS (121739560).
4) 5'-Methylthioadenosine <=> 5-Methylthio-D-ribose. Reaction R01401. No gene is listed for this step.
5) 5-Methylthio-D-ribose <=> S-Methyl-5-thio-D-ribose 1-phosphate. Reaction R04143. No gene is listed for this step.
Alternative to steps 4-5: 5'-Methylthioadenosine <=> S-Methyl-5-thio-D-ribose 1-phosphate. 5'-Methylthioadenosine + Orthophosphate <=> Adenine + S-Methyl-5-thio-D-ribose 1-phosphate (R01402, EC 2.4.2.28). Catalysed by 5'-methylthioadenosine phosphorylase: Mtap (121727654).
6) S-Methyl-5-thio-D-ribose 1-phosphate <=> S-Methyl-5-thio-D-ribulose 1-phosphate (R04420, EC 5.3.1.23). Catalysed by methylthioribose-1-phosphate isomerase: 121726909.
7) S-Methyl-5-thio-D-ribulose 1-phosphate <=> 2,3-Diketo-5-methylthiopentyl-1-phosphate. S-Methyl-5-thio-D-ribulose 1-phosphate <=> 2,3-Diketo-5-methylthiopentyl-1-phosphate + H2O (R07392, EC 4.2.1.109). Catalysed by methylthioribulose-1-phosphate dehydratase: 121733839.
8) 2,3-Diketo-5-methylthiopentyl-1-phosphate <=> 2-Hydroxy-3-keto-5-methylthiopentenyl-1-phosphate. Reaction R07393. No gene is listed for this step.
9) 2-Hydroxy-3-keto-5-methylthiopentenyl-1-phosphate <=> 1,2-Dihydroxy-5-(methylthio)pent-1-en-3-one. Reaction R07394. No gene is listed for this step.
10) 1,2-Dihydroxy-5-(methylthio)pent-1-en-3-one <=> 4-Methylthio-2-oxobutanoic acid. 1,2-Dihydroxy-5-(methylthio)pent-1-en-3-one + Oxygen <=> 4-Methylthio-2-oxobutanoic acid + Formate (R07364, EC 1.13.11.54). Catalysed by 1,2-dihydroxy-3-keto-5-methylthiopentene dioxygenase: Adi1 (121730564).
11) 4-Methylthio-2-oxobutanoic acid <=> L-Methionine. 4-Methylthio-2-oxobutanoic acid + L-Glutamate <=> L-Methionine + 2-Oxoglutarate (R07396, EC 2.6.1.5). Catalysed by tyrosine aminotransferase: Tat.

## Heparan sulfate degradation (module M00078, partly present)
1) Heparan sulfate <=> (GlcA)2 (GlcN)1 (GlcNAc)1 (LIdoA)1 (S)4. Heparan sulfate + H2O <=> Heparan sulfate + G13034 (R07811, EC 3.2.1.166). Catalysed by heparanase: Hepa (121738806).
2) (GlcA)2 (GlcN)1 (GlcNAc)1 (LIdoA)1 (S)4 <=> (GlcA)2 (GlcN)1 (GlcNAc)1 (LIdoA)1 (S)3. G13034 + H2O <=> G13035 + Sulfate (R07812, EC 3.1.6.13). Catalysed by iduronate 2-sulfatase: Ids (121729131).
3) (GlcA)2 (GlcN)1 (GlcNAc)1 (LIdoA)1 (S)3 <=> (GlcA)2 (GlcN)1 (GlcNAc)1 (S)3. Reaction R07813. No gene is listed for this step.
4) (GlcA)2 (GlcN)1 (GlcNAc)1 (S)3 <=> (GlcA)2 (GlcN)1 (GlcNAc)1 (S)2. G13036 + H2O <=> G13037 + Sulfate (R07814, EC 3.10.1.1). Catalysed by N-sulfoglucosamine sulfohydrolase: Sgsh (121732709).
5) (GlcA)2 (GlcN)1 (GlcNAc)1 (S)2 <=> (GlcA)2 (GlcNAc)2 (S)2. Acetyl-CoA + G13037 <=> CoA + G13038 (R07815, EC 2.3.1.78). Catalysed by heparan-alpha-glucosaminide N-acetyltransferase: Hgsnat (121728977), 121730090.
6) (GlcA)2 (GlcNAc)2 (S)2 <=> (GlcA)2 (GlcNAc)1 (S)2. G13038 + H2O <=> G13039 + N-Acetyl-D-glucosamine (R07816, EC 3.2.1.50). Catalysed by alpha-N-acetylglucosaminidase: Naglu (121725819).
7) (GlcA)2 (GlcNAc)1 (S)2 <=> (GlcA)2 (GlcNAc)1 (S)1. Reaction R07817. No gene is listed for this step.
8) (GlcA)2 (GlcNAc)1 (S)1 <=> (GlcA)1 (GlcNAc)1 (S)1. G13040 + H2O <=> G09660 + D-Glucuronate (R07818, EC 3.2.1.31). Catalysed by beta-glucuronidase: 121733216.
9) (GlcA)1 (GlcNAc)1 (S)1 <=> (GlcA)1 (GlcNAc)1. G09660 + H2O <=> G02632 + Sulfate (R07819, EC 3.1.6.14). Catalysed by N-acetylglucosamine-6-sulfatase: 121727702.

## De novo pyrimidine biosynthesis, glutamine (+ PRPP) => UMP (module M00051, partly present)
1) L-Glutamine <=> Carbamoyl phosphate. 2 ATP + L-Glutamine + HCO3- + H2O <=> 2 ADP + Orthophosphate + L-Glutamate + Carbamoyl phosphate (R00575, EC 6.3.5.5). Catalysed by carbamoyl-phosphate synthase / aspartate carbamoyltransferase / dihydroorotase: rudimentary (121731617).
2) Carbamoyl phosphate <=> N-Carbamoyl-L-aspartate. Carbamoyl phosphate + L-Aspartate <=> Orthophosphate + N-Carbamoyl-L-aspartate (R01397, EC 2.1.3.2). Catalysed by carbamoyl-phosphate synthase / aspartate carbamoyltransferase / dihydroorotase: rudimentary.
3) N-Carbamoyl-L-aspartate <=> (S)-Dihydroorotate. (S)-Dihydroorotate + H2O <=> N-Carbamoyl-L-aspartate (R01993, EC 3.5.2.3). Catalysed by carbamoyl-phosphate synthase / aspartate carbamoyltransferase / dihydroorotase: rudimentary.
4) (S)-Dihydroorotate <=> Orotate. (S)-Dihydroorotate + Quinone <=> Orotate + Hydroquinone (R01868, EC 1.3.5.2). Catalysed by dihydroorotate dehydrogenase: Dhod (121733815).
5) Orotate + 5-Phospho-alpha-D-ribose 1-diphosphate <=> Orotidine 5'-phosphate. Orotidine 5'-phosphate + Diphosphate <=> Orotate + 5-Phospho-alpha-D-ribose 1-diphosphate (R01870, EC 2.4.2.10). Catalysed by uridine monophosphate synthetase: r-l (121732789).
6) Orotidine 5'-phosphate <=> UMP. Orotidine 5'-phosphate <=> UMP + CO2 (R00965, EC 4.1.1.23). Catalysed by uridine monophosphate synthetase: r-l.

## beta-Oxidation, peroxisome, tri/dihydroxycholestanoyl-CoA => choloyl/chenodeoxycholoyl-CoA (module M00862, partly present)
1) (25S)-3alpha,7alpha,12alpha-Trihydroxy-5beta-cholestan-26-oyl-CoA <=> (24E)-3alpha,7alpha,12alpha-Trihydroxy-5beta-cholest-24-enoyl-CoA. Reaction R08735. No gene is listed for this step.
2) (24E)-3alpha,7alpha,12alpha-Trihydroxy-5beta-cholest-24-enoyl-CoA <=> (24R,25R)-3alpha,7alpha,12alpha,24-Tetrahydroxy-5beta-cholestanoyl-CoA. (24R,25R)-3alpha,7alpha,12alpha,24-Tetrahydroxy-5beta-cholestanoyl-CoA <=> (24E)-3alpha,7alpha,12alpha-Trihydroxy-5beta-cholest-24-enoyl-CoA + H2O (R04813, EC 4.2.1.107). Catalysed by (3R)-3-hydroxyacyl-CoA dehydrogenase / 3a,7a,12a-trihydroxy-5b-cholest-24-enoyl-CoA hydratase / enoyl-CoA hydratase 2: 121737018.
3) (24R,25R)-3alpha,7alpha,12alpha,24-Tetrahydroxy-5beta-cholestanoyl-CoA <=> 3alpha,7alpha,12alpha-Trihydroxy-5beta-24-oxocholestanoyl-CoA. (24R,25R)-3alpha,7alpha,12alpha,24-Tetrahydroxy-5beta-cholestanoyl-CoA + NAD+ <=> 3alpha,7alpha,12alpha-Trihydroxy-5beta-24-oxocholestanoyl-CoA + NADH + H+ (R04812, EC 1.1.1.-). Catalysed by (3R)-3-hydroxyacyl-CoA dehydrogenase / 3a,7a,12a-trihydroxy-5b-cholest-24-enoyl-CoA hydratase / enoyl-CoA hydratase 2: 121737018.
4) 3alpha,7alpha,12alpha-Trihydroxy-5beta-24-oxocholestanoyl-CoA <=> Choloyl-CoA. Propanoyl-CoA + Choloyl-CoA <=> CoA + 3alpha,7alpha,12alpha-Trihydroxy-5beta-24-oxocholestanoyl-CoA (R03719, EC 2.3.1.176). Catalysed by sterol carrier protein 2: ScpX.
5) New starting compound: (25S)-3alpha,7alpha-Dihydroxy-5beta-cholestanoyl-CoA <=> (24E)-3alpha,7alpha-Dihydroxy-5beta-cholest-24-enoyl-CoA. Reaction R08740. No gene is listed for this step.
6) (24E)-3alpha,7alpha-Dihydroxy-5beta-cholest-24-enoyl-CoA <=> (24R,25R)-3alpha,7alpha,24-Trihydroxy-5beta-cholestanoyl-CoA. (24E)-3alpha,7alpha-Dihydroxy-5beta-cholest-24-enoyl-CoA + H2O <=> (24R,25R)-3alpha,7alpha,24-Trihydroxy-5beta-cholestanoyl-CoA (R04809, EC 4.2.1.107). Catalysed by (3R)-3-hydroxyacyl-CoA dehydrogenase / 3a,7a,12a-trihydroxy-5b-cholest-24-enoyl-CoA hydratase / enoyl-CoA hydratase 2: 121737018.
7) (24R,25R)-3alpha,7alpha,24-Trihydroxy-5beta-cholestanoyl-CoA <=> 3alpha,7alpha-Dihydroxy-5beta-24-oxocholestanoyl-CoA. (24R,25R)-3alpha,7alpha,24-Trihydroxy-5beta-cholestanoyl-CoA + NAD+ <=> 3alpha,7alpha-Dihydroxy-5beta-24-oxocholestanoyl-CoA + NADH + H+ (R04810, EC 1.1.1.-). Catalysed by (3R)-3-hydroxyacyl-CoA dehydrogenase / 3a,7a,12a-trihydroxy-5b-cholest-24-enoyl-CoA hydratase / enoyl-CoA hydratase 2: 121737018.
8) 3alpha,7alpha-Dihydroxy-5beta-24-oxocholestanoyl-CoA <=> Chenodeoxycholoyl-CoA. Propanoyl-CoA + Chenodeoxycholoyl-CoA <=> CoA + 3alpha,7alpha-Dihydroxy-5beta-24-oxocholestanoyl-CoA (R04811, EC 2.3.1.176). Catalysed by sterol carrier protein 2: ScpX.

## Heme biosynthesis, bacteria, glutamyl-tRNA => coproporphyrin III => heme (module M00926, partly present)
1) L-Glutamyl-tRNA(Glu) <=> (S)-4-Amino-5-oxopentanoate. Reaction R04109. No gene is listed for this step.
2) (S)-4-Amino-5-oxopentanoate <=> 5-Aminolevulinate. Reaction R02272. No gene is listed for this step.
3) 5-Aminolevulinate <=> Porphobilinogen. Reaction R00036 (121729838), as in step 2 of module M00868.
4) Porphobilinogen <=> Hydroxymethylbilane. Reaction R00084 (l(3)02640), as in step 3 of module M00868.
5) Hydroxymethylbilane <=> Uroporphyrinogen III. Reaction R03165 (Uros1), as in step 4 of module M00868.
6) Uroporphyrinogen III <=> Coproporphyrinogen III. Reaction R03197 (Urod), as in step 5 of module M00868.
7) Coproporphyrinogen III <=> Coproporphyrin III. Coproporphyrinogen III + 3 Oxygen <=> Coproporphyrin III + 3 Hydrogen peroxide (R04178, EC 1.3.3.15). Catalysed by protoporphyrinogen/coproporphyrinogen III oxidase: Ppox, 121729773.
8) Coproporphyrin III <=> Fe-coproporphyrin III. Fe-coproporphyrin III + 2 H+ <=> Coproporphyrin III + Fe2+ (R11329, EC 4.99.1.9). Catalysed by protoporphyrin/coproporphyrin ferrochelatase: FeCH.
9) Fe-coproporphyrin III <=> Heme. Reaction R11522. No gene is listed for this step.

## NAD biosynthesis, tryptophan => quinolinate => NAD (module M00912, partly present)
1) L-Tryptophan <=> L-Formylkynurenine. L-Tryptophan + Oxygen <=> L-Formylkynurenine (R00678, EC 1.13.11.11). Catalysed by tryptophan 2,3-dioxygenase: vermilion (121726160).
2) L-Formylkynurenine <=> L-Kynurenine. L-Formylkynurenine + H2O <=> Formate + L-Kynurenine (R01959, EC 3.5.1.9). Catalysed by arylformamidase: 121729683.
3) L-Kynurenine <=> 3-Hydroxy-L-kynurenine. L-Kynurenine + Oxygen + NADPH + H+ <=> 3-Hydroxy-L-kynurenine + NADP+ + H2O (R01960, EC 1.14.13.9). Catalysed by kynurenine 3-monooxygenase: cn (121731871).
4) 3-Hydroxy-L-kynurenine <=> 3-Hydroxyanthranilate. 3-Hydroxy-L-kynurenine + H2O <=> 3-Hydroxyanthranilate + L-Alanine (R02668, EC 3.7.1.3). Catalysed by kynureninase: Kynu (121734264).
5) 3-Hydroxyanthranilate <=> 2-Amino-3-carboxymuconate semialdehyde. Reaction R02665. No gene is listed for this step.
6) 2-Amino-3-carboxymuconate semialdehyde <=> Quinolinate. Quinolinate + H2O <=> 2-Amino-3-carboxymuconate semialdehyde (R04293). Non-enzymatic.
7) Quinolinate <=> Nicotinate D-ribonucleotide. Reaction R03348. No gene is listed for this step.
8) Nicotinate D-ribonucleotide <=> Deamino-NAD+. ATP + Nicotinate D-ribonucleotide <=> Diphosphate + Deamino-NAD+ (R03005, EC 2.7.7.1, 2.7.7.18). Catalysed by nicotinamide mononucleotide adenylyltransferase: Nmnat (121737642).
9) Deamino-NAD+ <=> NAD+. ATP + Deamino-NAD+ + L-Glutamine + H2O <=> AMP + Diphosphate + NAD+ + L-Glutamate (R00257, EC 6.3.5.1). Catalysed by NAD+ synthase (glutamine-hydrolysing): Nadsyn (121728822).

## Catecholamine biosynthesis, tyrosine => dopamine => noradrenaline => adrenaline (module M00042, partly present)
1) L-Tyrosine <=> 3,4-Dihydroxy-L-phenylalanine. L-Tyrosine + Oxygen <=> 3,4-Dihydroxy-L-phenylalanine + H2O (R00731, EC 1.14.18.1). Catalysed by tyrosinase: 121727540. Alternatively: Tetrahydrobiopterin + L-Tyrosine + Oxygen <=> 3,4-Dihydroxy-L-phenylalanine + Dihydrobiopterin + H2O (R01815, EC 1.14.16.2). Catalysed by tyrosine 3-monooxygenase: ple (121739502).
2) 3,4-Dihydroxy-L-phenylalanine <=> Dopamine. 3,4-Dihydroxy-L-phenylalanine <=> Dopamine + CO2 (R02080, EC 4.1.1.28). Catalysed by aromatic-L-amino-acid/L-tryptophan decarboxylase: 121731215, 121731811, 121732177.
3) Dopamine <=> L-Noradrenaline. Dopamine + 2 Ascorbate + Oxygen <=> L-Noradrenaline + 2 Monodehydroascorbate + H2O (R02535, EC 1.14.17.1). Catalysed by dopamine beta-monooxygenase: Tbh (121733157).
4) L-Noradrenaline <=> L-Adrenaline. Reaction R02533. No gene is listed for this step.

## Lipoic acid biosynthesis, plants and bacteria, octanoyl-ACP => dihydrolipoyl-E2/H (module M00881, partly present)
1) Octanoyl-[acp] <=> [Lipoyl-carrier protein E2]-N6-octanoyl-L-lysine. Octanoyl-[acp] + Lipoyl-carrier protein E2 <=> [Lipoyl-carrier protein E2]-N6-octanoyl-L-lysine + Acyl-carrier protein (R12427, EC 2.3.1.181). Catalysed by lipoyltransferase 1: Lipt1.
2) [Lipoyl-carrier protein E2]-N6-octanoyl-L-lysine <=> Enzyme N6-(dihydrolipoyl)lysine. [Lipoyl-carrier protein E2]-N6-octanoyl-L-lysine + [Fe-S] cluster scaffold protein carrying a [4Fe-4S]2+ cluster + 2 S-Adenosyl-L-methionine + 2 Reduced [2Fe-2S] ferredoxin + 8 H+ <=> Enzyme N6-(dihydrolipoyl)lysine + [Fe-S] cluster scaffold protein + 2 Hydrogen sulfide + 4 Fe2+ + 2 L-Methionine + 2 5'-Deoxyadenosine + 2 Oxidized [2Fe-2S] ferredoxin (R12423, EC 2.8.1.8). Catalysed by lipoyl synthase: Las.
3) From the substrate of step 1: Octanoyl-[acp] <=> [Glycine cleavage system H]-N6-octanoyl-L-lysine. Reaction R12428 (Lipt2), as in step 1 of module M00883.
4) [Glycine cleavage system H]-N6-octanoyl-L-lysine <=> Dihydrolipoylprotein. Reaction R12424 (Las), as in step 2 of module M00883.

## Ornithine-ammonia cycle (module M00978, partly present)
1) Ammonia <=> L-Glutamine. ATP + L-Glutamate + Ammonia <=> ADP + Orthophosphate + L-Glutamine (R00253, EC 6.3.1.2). Catalysed by glutamine synthetase: 121727634, 121731291, 121731661, 121738340.
2) L-Glutamine <=> Carbamoyl phosphate. Reaction R00575 (rudimentary), as in step 1 of module M00051.
3) Carbamoyl phosphate <=> L-Citrulline. Reaction R01398. No gene is listed for this step.
4) L-Citrulline <=> N-(L-Arginino)succinate. ATP + L-Citrulline + L-Aspartate <=> AMP + Diphosphate + N-(L-Arginino)succinate (R01954, EC 6.3.4.5). Catalysed by argininosuccinate synthase: Ass (121729554).
5) N-(L-Arginino)succinate <=> L-Arginine. N-(L-Arginino)succinate <=> Fumarate + L-Arginine (R01086, EC 4.3.2.1). Catalysed by argininosuccinate lyase: Argl (121731491).
6) L-Arginine <=> CO2 + Ammonia. Reaction R13308. No gene is listed for this step.

## C10-C20 isoprenoid biosynthesis, bacteria (module M00364, partly present)
1) Dimethylallyl diphosphate + Isopentenyl diphosphate <=> Geranyl diphosphate. Dimethylallyl diphosphate + Isopentenyl diphosphate <=> Diphosphate + Geranyl diphosphate (R01658, EC 2.5.1.1). Catalysed by geranylgeranyl diphosphate synthase, type III: 121726846, qm (121726847), 121727077, 121727078, 121727079, 121727082, 121727083, 121727265, 121727306, 121727325.
2) Geranyl diphosphate + Isopentenyl diphosphate <=> trans,trans-Farnesyl diphosphate. Geranyl diphosphate + Isopentenyl diphosphate <=> Diphosphate + trans,trans-Farnesyl diphosphate (R02003, EC 2.5.1.10). Catalysed by geranylgeranyl diphosphate synthase, type III: 121726846, qm, 121727077, 121727078, 121727079, 121727082, 121727083, 121727265, 121727306, 121727325.
3) trans,trans-Farnesyl diphosphate + Isopentenyl diphosphate <=> Geranylgeranyl diphosphate. trans,trans-Farnesyl diphosphate + Isopentenyl diphosphate <=> Diphosphate + Geranylgeranyl diphosphate (R02061, EC 2.5.1.29). Catalysed by geranylgeranyl diphosphate synthase, type III: 121726846, qm, 121727077, 121727078, 121727079, 121727082, 121727083, 121727265, 121727306, 121727325.

## Inositol phosphate metabolism, Ins(1,3,4,5)P4 => Ins(1,3,4)P3 => myo-inositol (module M00131, partly present)
1) 1D-myo-Inositol 1,3,4,5-tetrakisphosphate <=> 1D-myo-Inositol 1,3,4-trisphosphate. 1D-myo-Inositol 1,3,4,5-tetrakisphosphate + H2O <=> 1D-myo-Inositol 1,3,4-trisphosphate + Orthophosphate (R03430, EC 3.1.3.56). Catalysed by inositol polyphosphate 5-phosphatase INPP5A: 5PtaseI (121737571); inositol polyphosphate 5-phosphatase INPP5J/K: 121733237.
2) 1D-myo-Inositol 1,3,4-trisphosphate <=> D-myo-Inositol 3,4-bisphosphate. 1D-myo-Inositol 1,3,4-trisphosphate + H2O <=> D-myo-Inositol 3,4-bisphosphate + Orthophosphate (R03427, EC 3.1.3.57). Catalysed by inositol polyphosphate 1-phosphatase: Ipp (121726877).
3) D-myo-Inositol 3,4-bisphosphate <=> 1D-myo-Inositol 3-phosphate. Reaction R04372. No gene is listed for this step.
4) 1D-myo-Inositol 3-phosphate <=> myo-Inositol. 1D-myo-Inositol 3-phosphate + H2O <=> myo-Inositol + Orthophosphate (R01187, EC 3.1.3.25). Catalysed by myo-inositol-1(or 4)-monophosphatase: 121732317.

## Dermatan sulfate degradation (module M00076, partly present)
1) Dermatan sulfate <=> (GalNAc)2 (GlcA)1 (LIdoA)1 (S)3. Reaction R07820. No gene is listed for this step.
2) (GalNAc)2 (GlcA)1 (LIdoA)1 (S)3 <=> (GalNAc)2 (GlcA)1 (LIdoA)1 (S)2. G13041 + H2O <=> G13042 + Sulfate (R07821, EC 3.1.6.13). Catalysed by iduronate 2-sulfatase: Ids.
3) (GalNAc)2 (GlcA)1 (LIdoA)1 (S)2 <=> (GalNAc)2 (GlcA)1 (S)2. Reaction R07822. No gene is listed for this step.
4) (GalNAc)2 (GlcA)1 (S)2 <=> (GalNAc)2 (GlcA)1 (S)1. G12336 + H2O <=> G13043 + Sulfate (R07823, EC 3.1.6.12). Catalysed by arylsulfatase B: 121727294.
5) (GalNAc)2 (GlcA)1 (S)1 <=> DWA-2. G13043 + H2O <=> DWA-2 + N-Acetylgalactosamine (R07824, EC 3.2.1.35). Catalysed by hyaluronoglucosaminidase: 121728408.

## Keratan sulfate degradation (module M00079, partly present)
1) Keratan sulfate <=> (Gal)2 (GlcNAc)2 (S)3. Reaction R07805. No gene is listed for this step.
2) (Gal)2 (GlcNAc)2 (S)3 <=> (Gal)2 (GlcNAc)2 (S)2. Reaction R07806. No gene is listed for this step.
3) (Gal)2 (GlcNAc)2 (S)2 <=> (Gal)1 (GlcNAc)2 (S)2. Reaction R07807. No gene is listed for this step.
4) (Gal)1 (GlcNAc)2 (S)2 <=> (Gal)1 (GlcNAc)2 (S)1. G13073 + H2O <=> G13074 + Sulfate (R07808, EC 3.1.6.14). Catalysed by N-acetylglucosamine-6-sulfatase: 121727702.
5) (Gal)1 (GlcNAc)2 (S)1 <=> (Gal)1 (GlcNAc)1 (S)1. G13074 + H2O <=> G01391 + N-Acetyl-D-glucosamine (R07809, EC 3.2.1.52). Catalysed by hexosaminidase: 121737472, 121737473, Hexo1 (121738136), Hexo2 (121739043).
Alternative to steps 4-5: (Gal)1 (GlcNAc)2 (S)2 <=> (Gal)1 (GlcNAc)1 (S)1. G13073 + H2O <=> G01391 + N-Acetyl-D-glucosamine 6-sulfate (R07810, EC 3.2.1.52). Catalysed by hexosaminidase: 121737472, 121737473, Hexo1, Hexo2.

## Glycogen biosynthesis, glucose-1P => glycogen/starch (module M00854, partly present)
1) D-Glucose 1-phosphate <=> UDP-glucose. Reaction R00289 (UGP), as in step 3 of module M00549.
2) UDP-glucose <=> Amylose. UDP-glucose + Amylose <=> UDP + Amylose (R00292, EC 2.4.1.11). Catalysed by glycogen synthase: GlyS (121727412).
3) From the substrate of step 1: D-Glucose 1-phosphate <=> ADP-glucose. Reaction R00948. No gene is listed for this step.
4) ADP-glucose <=> Amylose. Reaction R02421. No gene is listed for this step.
5) Amylose <=> Starch (R02110, EC 2.4.1.18). Catalysed by 1,4-alpha-glucan branching enzyme: AGBE (121735216).

## Molybdenum cofactor biosynthesis, GTP => molybdenum cofactor (module M00880, partly present)
1) GTP <=> (8S)-3',8-Cyclo-7,8-dihydroguanosine 5'-triphosphate. Reaction R09394. No gene is listed for this step.
2) (8S)-3',8-Cyclo-7,8-dihydroguanosine 5'-triphosphate <=> Precursor Z. Reaction R11372. No gene is listed for this step.
3) Precursor Z <=> Molybdopterin. Precursor Z + 2 Thiocarboxy-[sulfur-carrier protein] <=> Molybdopterin + 2 Sulfur-carrier protein (R09395, EC 2.8.1.12). Catalysed by molybdopterin synthase catalytic subunit: Mocs2B (121726281).
4) Molybdopterin <=> Adenylated molybdopterin. ATP + Molybdopterin <=> Diphosphate + Adenylated molybdopterin (R09726, EC 2.7.7.75). Catalysed by gephyrin: cin (121727647).
5) Adenylated molybdopterin <=> Molybdoenzyme molybdenum cofactor. Adenylated molybdopterin + Molybdate <=> Molybdoenzyme molybdenum cofactor + AMP + H2O (R09735, EC 2.10.1.1). Catalysed by gephyrin: cin.

## Glycosaminoglycan biosynthesis, chondroitin sulfate backbone (module M00058, partly present)
1) (Gal)2 (GlcA)1 (Xyl)1 (Ser)1 <=> (Gal)2 (GalNAc)1 (GlcA)1 (Xyl)1 (Ser)1. Reaction R05929. No gene is listed for this step.
2) (Gal)2 (GalNAc)1 (GlcA)1 (Xyl)1 (Ser)1 <=> (Gal)2 (GalNAc)1 (GlcA)2 (Xyl)1 (Ser)1. UDP-D-glucuronate + G00158 <=> UDP + G00159 (R05931, EC 2.4.1.226). Catalysed by chondroitin polymerizing factor: Chpf (121727457); chondroitin sulfate synthase: Chsy (121734125).
3) (Gal)2 (GalNAc)1 (GlcA)2 (Xyl)1 (Ser)1 <=> (Gal)2 (GalNAc)2 (GlcA)2 (Xyl)1 (Ser)1. UDP-N-acetyl-D-galactosamine + G00159 <=> UDP + G00160 (R05932, EC 2.4.1.175). Catalysed by chondroitin polymerizing factor: Chpf; chondroitin sulfate synthase: Chsy.

## Melatonin biosynthesis, animals, tryptophan => serotonin => melatonin (module M00037, partly present)
1) L-Tryptophan <=> 5-Hydroxy-L-tryptophan. Tetrahydrobiopterin + L-Tryptophan + Oxygen <=> 5-Hydroxy-L-tryptophan + Dihydrobiopterin + H2O (R01814, EC 1.14.16.4). Catalysed by tryptophan 5-monooxygenase: Trhn (121738650).
2) 5-Hydroxy-L-tryptophan <=> Serotonin. 5-Hydroxy-L-tryptophan <=> Serotonin + CO2 (R02701, EC 4.1.1.28). Catalysed by aromatic-L-amino-acid/L-tryptophan decarboxylase: 121731215, 121731811, 121732177.
3) Serotonin <=> N-Acetylserotonin. Reaction R02911. No gene is listed for this step.
4) N-Acetylserotonin <=> Melatonin. Reaction R03130. No gene is listed for this step.

## Phosphatidylethanolamine (PE) biosynthesis, PA => PS => PE (module M00093, partly present)
1) Phosphatidate <=> CDP-diacylglycerol. CTP + Phosphatidate <=> Diphosphate + CDP-diacylglycerol (R01799, EC 2.7.7.41). Catalysed by phosphatidate cytidylyltransferase: Cds (121731331).
2) CDP-diacylglycerol <=> Phosphatidylserine. Reaction R01800. No gene is listed for this step.
3) Phosphatidylserine <=> Phosphatidylethanolamine. Phosphatidylserine <=> Phosphatidylethanolamine + CO2 (R02055, EC 4.1.1.65). Catalysed by phosphatidylserine decarboxylase: Pisd (121736459).

## Further reactions
(25R)-3alpha,7alpha,12alpha-Trihydroxy-5beta-cholestan-26-oyl-CoA <=> (25S)-3alpha,7alpha,12alpha-Trihydroxy-5beta-cholestan-26-oyl-CoA (R08734, EC 5.1.99.4). Catalysed by alpha-methylacyl-CoA racemase: Amacr (121727116).
(25R)-3alpha,7alpha-Dihydroxy-5beta-cholestanoyl-CoA <=> (25S)-3alpha,7alpha-Dihydroxy-5beta-cholestanoyl-CoA (R08739, EC 5.1.99.4). Catalysed by alpha-methylacyl-CoA racemase: Amacr.
Delta7-Avenasterol <=> 5-Dehydroavenasterol. Delta7-Avenasterol + 2 Ferrocytochrome b5 + Oxygen + 2 H+ <=> 5-Dehydroavenasterol + 2 Ferricytochrome b5 + 2 H2O (R07486, EC 1.14.19.20). Catalysed by Delta7-sterol 5-desaturase: 121727158.
Isofucosterol <=> beta-Sitosterol. Isofucosterol + NADPH + H+ <=> beta-Sitosterol + NADP+ (R07488, EC 1.3.1.-). Catalysed by Delta24-sterol reductase: 121736933.
